203.100 (emmamglass/ProbioticsAndWomensHealth): Alanine, aspartate and glutamate metabolism
Organism: Campylobacter rectus
14 reactions and 21 genes.
The model file names no subsystems; reactions are grouped by the subsystem or pathway that their identifiers have in BiGG, VMH, KEGG or MetaCyc, so a group may be only a fragment of its pathway.
The model names genes by KEGG entries, such as crx:CRECT_2380. These are probably homologs, not this organism's own genes.

- 2-Oxosuccinamate + H2O <-> NH3 + Oxaloacetate in the cytosol. 2-Oxosuccinamate amidohydrolase (EC 3.5.1.-, 3.5.1.3), encoded by crx:CRECT_2380.
- L-Aspartate + 2-Oxoglutarate <-> Oxaloacetate + L-Glutamate in the cytosol. 2-oxoglutarate-glutamate aminotransferase (EC 2.6.1.1), encoded by crx:CRECT_1133.
- H2O + NADP + L-Glutamate <-> NADPH + NH3 + 2-Oxoglutarate + H+ in the cytosol. Glutamate Dehydrogenase 2 (EC 1.4.1.3, 1.4.1.4), encoded by ccoc:CCON33237_0145 or cco:CCC13826_1815 or bbay:A4V04_07485 or rev:HUE57_11660.
- 2-Oxoglutaramate + H2O <-> NH3 + 2-Oxoglutarate in the cytosol. 2-Oxoglutaramate amidohydrolase (EC 3.5.1.-, 3.5.1.111, 3.5.1.3), encoded by crx:CRECT_2380.
- NADP + 2 L-Glutamate <-> NADPH + 2-Oxoglutarate + L-Glutamine + H+ in the cytosol. GOGAT (EC 1.4.1.13), encoded by bbay:A4V04_07485 or rev:HUE57_11660.
- 2-Oxoglutarate + L-Alanine <-> Pyruvate + L-Glutamate in the cytosol. ALT (EC 2.6.1.2), encoded by lhk:LHK_02491.
- ATP + NH3 + L-Glutamate -> ADP + Phosphate + L-Glutamine + H+ in the cytosol. Glutamate-Ammonia Ligase (EC 6.3.1.2), encoded by crx:CRECT_1515.
- H2O + L-Glutamine -> NH3 + L-Glutamate in the cytosol. GLUN (EC 3.5.1.2, 3.5.1.38, 6.3.5.4), encoded by crx:CRECT_0362 or hht:F506_08165 or crx:CRECT_2111 or haxi:HAALTHF_04080n.
- L-Glutamine + D-fructose-6-phosphate <-> L-Glutamate + D-Glucosamine phosphate in the cytosol. Glucosamine--Fructose-6-Phosphate Aminotransferase (Isomerizing) (EC 2.6.1.16), encoded by crx:CRECT_0722.
- L-Asparagine + H2O -> NH3 + L-Aspartate in the cytosol. ASNN (EC 3.5.1.1, 3.5.1.38), encoded by cco:CCC13826_0013 or crx:CRECT_2021 or hht:F506_08165 or crx:CRECT_1083.
- ATP + L-Aspartate + Citrulline -> PPi + AMP + 2 H+ + L-Argininosuccinate in the cytosol. ARGSS (EC 6.3.4.5), encoded by crx:CRECT_1433.
- L-Argininosuccinate <-> L-Arginine + Fumarate in the cytosol. 2-(Nomega-L-arginino)succinate arginine-lyase (fumarate-forming) (EC 4.3.2.1), encoded by crx:CRECT_0541.
- L-Aspartate <-> NH3 + Fumarate in the cytosol. L-Aspartate ammonia-lyase (EC 3.5.1.38, 4.3.1.1), encoded by crx:CRECT_1496.
- L-Aspartate <-> D-Aspartate in the cytosol. Aspartate Racemase (EC 5.1.1.13), encoded by crx:CRECT_1494 or crx:CRECT_0390.